One subsystem of SRR9274610.asm1 (Gibbons-Lab/2021_microbiome_course_data), a genome-scale metabolic model of an organism or community that the file does not name: 10 reactions and 7 genes.
The model file names no subsystems; reactions are grouped by the subsystem or pathway that their identifiers have in BiGG, VMH, KEGG or MetaCyc, so a group may be only a fragment of its pathway.

1. L-arginine transport via ABC system, EC 3.6.3.21
   L-Arginine [extracellular space] + ATP [cytosol] + H2O [cytosol] => ADP [cytosol] + L-Arginine [cytosol] + H+ [cytosol] + Phosphate [cytosol]
   Genes: k141_137_79 or k141_97_20 or k141_97_38 or k141_98_62

2. L-asparagine transport via ABC system
   L-Asparagine [extracellular space] + ATP [cytosol] + H2O [cytosol] => ADP [cytosol] + L-Asparagine [cytosol] + H+ [cytosol] + Phosphate [cytosol]
   Genes: k141_137_79 or k141_97_38 or k141_98_62

3. Glycine transport via ABC system
   ATP [cytosol] + Glycine [extracellular space] + H2O [cytosol] => ADP [cytosol] + Glycine [cytosol] + H+ [cytosol] + Phosphate [cytosol]
   Genes: k141_137_79 or k141_97_38 or k141_98_62

4. L-lysine transport via ABC system, EC 3.6.3.21
   ATP [cytosol] + H2O [cytosol] + L-Lysine [extracellular space] => ADP [cytosol] + H+ [cytosol] + L-Lysine [cytosol] + Phosphate [cytosol]
   Genes: k141_137_79 or k141_97_38 or k141_98_62

5. NAabc
   ATP [cytosol] + H2O [cytosol] + Sodium [extracellular space] => ADP [cytosol] + H+ [cytosol] + Sodium [cytosol] + Phosphate [cytosol]
   Genes: k141_48_92 or k141_79_59

6. PHEabc
   ATP [cytosol] + H2O [cytosol] + L-Phenylalanine [extracellular space] => ADP [cytosol] + H+ [cytosol] + L-Phenylalanine [cytosol] + Phosphate [cytosol]
   Genes: k141_137_79 or k141_97_38 or k141_98_62

7. L-serine transport via ABC system
   ATP [cytosol] + H2O [cytosol] + L-Serine [extracellular space] => ADP [cytosol] + H+ [cytosol] + Phosphate [cytosol] + L-Serine [cytosol]
   Genes: k141_137_79 or k141_97_38 or k141_98_62

8. L-threonine transport via ABC system
   ATP [cytosol] + H2O [cytosol] + L-Threonine [extracellular space] => ADP [cytosol] + H+ [cytosol] + Phosphate [cytosol] + L-Threonine [cytosol]
   Genes: k141_137_79 or k141_69_56 or k141_97_38 or k141_98_62

9. TRPabc
   ATP [cytosol] + H2O [cytosol] + L-Tryptophan [extracellular space] => ADP [cytosol] + H+ [cytosol] + Phosphate [cytosol] + L-Tryptophan [cytosol]
   Genes: k141_137_79 or k141_97_38 or k141_98_62

10. TYRabc
   ATP [cytosol] + H2O [cytosol] + L-Tyrosine [extracellular space] => ADP [cytosol] + H+ [cytosol] + Phosphate [cytosol] + L-Tyrosine [cytosol]
   Genes: k141_137_79 or k141_97_38 or k141_98_62

Genes: k141_137_79, k141_97_20, k141_97_38, k141_98_62, k141_48_92, k141_79_59, k141_69_56

Subsystem: ATP-driven transport